Degradation of aromatic compounds - Erwinia amylovora CFBP1430
KEGG pathway eam01220
Organism: Erwinia amylovora CFBP1430 (Prokaryotes > Bacteria > Enterobacteria > Erwinia)
Genes are placed on KEGG's reference pathway by orthology. The organism may not use every step.
Class: Pathway map

Reactions
Acetaldehyde => Acetyl-CoA. Acetaldehyde + CoA + NAD+ <=> Acetyl-CoA + NADH + H+ (R00228, EC 1.2.1.10). Catalysed by acetaldehyde dehydrogenase / alcohol dehydrogenase: adhE3 (EAMY_1942).
Phenol => 4-Hydroxybenzoate. 4-Hydroxybenzoate <=> Phenol + CO2 (R01238, EC 4.1.1.61). Catalysed by flavin prenyltransferase: ubiX (EAMY_2403).
epsilon-Caprolactone => 6-Hydroxyhexanoic acid. epsilon-Caprolactone + H2O <=> 6-Hydroxyhexanoic acid (R03751, EC 3.1.1.17). Catalysed by gluconolactonase: gnl (EAMY_3566).
1-Hydroxymethylnaphthalene => 1-Naphthaldehyde. 1-Hydroxymethylnaphthalene + NAD+ <=> 1-Naphthaldehyde + NADH + H+ (R06917, EC 1.1.1.1). Catalysed by S-(hydroxymethyl)glutathione dehydrogenase / alcohol dehydrogenase: adhC1 (EAMY_2294); acetaldehyde dehydrogenase / alcohol dehydrogenase: adhE3; alcohol dehydrogenase, propanol-preferring: adhP (EAMY_1054).
(2-Naphthyl)methanol => 2-Naphthaldehyde. (2-Naphthyl)methanol + NAD+ <=> 2-Naphthaldehyde + NADH + H+ (R06927, EC 1.1.1.1). Catalysed by S-(hydroxymethyl)glutathione dehydrogenase / alcohol dehydrogenase: adhC1; acetaldehyde dehydrogenase / alcohol dehydrogenase: adhE3; alcohol dehydrogenase, propanol-preferring: adhP.
